Naphthalene degradation in Staphylococcus aureus subsp aureus 21305
Subsystem of AGORA2 Staphylococcus aureus subsp aureus 21305, a genome-scale metabolic model of Staphylococcus aureus subsp aureus 21305, version 2.01. It holds 3 reactions and 1 gene.

reaction | equation | compartment | EC | gene rule | PMID
HSNOOX: salicylate,NADH:oxygen oxidoreductase | 4-Hydroxymethylsalicylate + 2 H+ + NADH + O2 → 4-Hydroxymethylcatechol + CO2 + H2O + NAD+ | cytosol | 1.14.13.1 | SA21305_RS08145 | -
MCREAOOX: salicylate,NADH:oxygen oxidoreductase | 2 H+ + m-Cresotic acid + NADH + O2 → 4-Methylcatechol + CO2 + H2O + NAD+ | cytosol | 1.14.13.1 | SA21305_RS08145 | -
SNOOX: salicylate,NADH:oxygen oxidoreductase | 3-Methylsalicylate + 2 H+ + NADH + O2 → 3-Methylcatechol + CO2 + H2O + NAD+ | cytosol | 1.14.13.1 | SA21305_RS08145 | -